# Cardiolipin Biosynthesis CL(16:1(9Z)/18:3(6Z,9Z,12Z)/20:3(8Z,11Z,14Z)/20:5(5Z,8Z,11Z,14Z,17Z)) (SMP0084284, PW085302)

Organism: Caenorhabditis elegans
Category: Metabolic

## Description
Cardiolipin (CL) is an important component of the inner mitochondrial membrane where it constitutes about 20% of the total lipid composition. It is essential for the optimal function of numerous enzymes that are involved in mitochondrial energy metabolism (Wikipedia). Cardiolipin biosynthesis occurs mainly in the mitochondria, but there also exists an alternative synthesis route for CDP-diacylglycerol that takes place in the endoplasmic reticulum. This second route may supplement this pathway. All membrane-localized enzymes are coloured dark green in the image. First, dihydroxyacetone phosphate (or glycerone phosphate) from glycolysis is used by the cytosolic enzyme glycerol-3-phosphate dehydrogenase [NAD(+)] to synthesize sn-glycerol 3-phosphate. Second, the mitochondrial outer membrane enzyme glycerol-3-phosphate acyltransferase esterifies an acyl-group to the sn-1 position of sn-glycerol 3-phosphate to form 1-acyl-sn-glycerol 3-phosphate (lysophosphatidic acid or LPA). Third, the enzyme 1-acyl-sn-glycerol-3-phosphate acyltransferase converts LPA into phosphatidic acid (PA or 1,2-diacyl-sn-glycerol 3-phosphate) by esterifying an acyl-group to the sn-2 position of the glycerol backbone. PA is then transferred to the inner mitochondrial membrane to continue cardiolipin synthesis. Fourth, magnesium-dependent phosphatidate cytidylyltransferase catalyzes the conversion of PA into CDP-diacylglycerol. Fifth, CDP-diacylglycerol--glycerol-3-phosphate 3-phosphatidyltransferase synthesizes phosphatidylglycerophosphate (PGP). Sixth, phosphatidylglycerophosphatase and protein-tyrosine phosphatase dephosphorylates PGP to form phosphatidylglycerol (PG). Last, cardiolipin synthase catalyzes the synthesis of cardiolipin by transferring a phosphatidyl group from a second CDP-diacylglycerol to PG.

## Reactions and transport
1. NADH + Dihydroxyacetone phosphate + Hydrogen Ion => NAD + Glycerol 3-phosphate; catalysed by Glycerol-3-phosphate dehydrogenase [NAD(+)], cytoplasmic (gpdh-2)
2. Palmitoleyl-CoA + Glycerol 3-phosphate => Coenzyme A + LPA(16:1(9Z)/0:0); catalysed by Probable glycerol-3-phosphate acyltransferase, mitochondrial (acl-6)
3. LPA(16:1(9Z)/0:0) + gamma-Linolenoyl-CoA => Coenzyme A + PA(16:1(9Z)/18:3(6Z,9Z,12Z)); catalysed by Putative 1-acyl-sn-glycerol-3-phosphate acyltransferase acl-1 (acl-1)
4. Transport: PA(16:1(9Z)/18:3(6Z,9Z,12Z)) [Mitochondrial Outer Membrane] => PA(16:1(9Z)/18:3(6Z,9Z,12Z)) [Mitochondrial Inner Membrane]
5. PA(16:1(9Z)/18:3(6Z,9Z,12Z)) + Cytidine triphosphate => CDP-DG(16:1(9Z)/18:3(6Z,9Z,12Z)) + Pyrophosphate; catalysed by Phosphatidate cytidylyltransferase (cdgs-1); EC 2.7.7.41
6. CDP-DG(16:1(9Z)/18:3(6Z,9Z,12Z)) + Glycerol 3-phosphate => Cytidine monophosphate + PGP(16:1(9Z)/18:3(6Z,9Z,12Z)); catalysed by CDP-diacylglycerol--glycerol-3-phosphate 3-phosphatidyltransferase (pgs-1); EC 2.7.8.5
7. Water + PGP(16:1(9Z)/18:3(6Z,9Z,12Z)) => PG(16:1(9Z)/18:3(6Z,9Z,12Z)) + Phosphate; catalysed by Uncharacterized protein (F13D11.3)
8. PG(16:1(9Z)/18:3(6Z,9Z,12Z)) + CDP-DG(20:3(8Z,11Z,14Z)/20:5(5Z,8Z,11Z,14Z,17Z)) => Cytidine monophosphate + CL(16:1(9Z)/18:3(6Z,9Z,12Z)/20:3(8Z,11Z,14Z)/20:5(5Z,8Z,11Z,14Z,17Z)); catalysed by Probable cardiolipin synthase (CMP-forming) (crls-1)

## Linked pathways
Glycolysis via Dihydroxyacetone phosphate

## Proteins
Probable glycerol-3-phosphate dehydrogenase 2 (gpdh-2, P34517); Probable cardiolipin synthase (CMP-forming) (crls-1, O01916); Uncharacterized protein (F13D11.3, Q19388); CDP-diacylglycerol--glycerol-3-phosphate 3-phosphatidyltransferase (pgs-1, Q9BL79); Phosphatidate cytidylyltransferase (cdgs-1, P53439); Putative 1-acyl-sn-glycerol-3-phosphate acyltransferase acl-1 (acl-1, Q93841); Probable glycerol-3-phosphate acyltransferase, mitochondrial (acl-6, Q22949)

## Metabolites
CDP-DG(16:1(9Z)/18:3(6Z,9Z,12Z)); CDP-DG(20:3(8Z,11Z,14Z)/20:5(5Z,8Z,11Z,14Z,17Z)); CL(16:1(9Z)/18:3(6Z,9Z,12Z)/20:3(8Z,11Z,14Z)/20:5(5Z,8Z,11Z,14Z,17Z)); Coenzyme A; Cytidine monophosphate; Cytidine triphosphate; Dihydroxyacetone phosphate; Glycerol 3-phosphate; Hydrogen Ion; LPA(16:1(9Z)/0:0); NAD; NADH; PA(16:1(9Z)/18:3(6Z,9Z,12Z)); PG(16:1(9Z)/18:3(6Z,9Z,12Z)); PGP(16:1(9Z)/18:3(6Z,9Z,12Z)); Palmitoleyl-CoA; Phosphate; Pyrophosphate; Water; gamma-Linolenoyl-CoA